Cell Wall/Membrane/Envelope Metabolism in an organism or community that the file does not name
Subsystem of SRR9205930.asm1 (Gibbons-Lab/2021_microbiome_course_data), a genome-scale metabolic model of an organism or community that the file does not name. It holds 3 reactions and 3 genes.
The model file names no subsystems; reactions are grouped by the subsystem or pathway that their identifiers have in BiGG, VMH, KEGG or MetaCyc, so a group may be only a fragment of its pathway.

1. Myo-inositol 1-phosphatase
   H2O + 1D-myo-Inositol 1-phosphate -> Myo-Inositol + Phosphate  (cytosol)
   Genes: k141_8_34

2. UDP-N-acetylglucosamine 1-carboxyvinyltransferase
   Phosphoenolpyruvate + UDP-N-acetyl-D-glucosamine -> Phosphate + UDP-N-acetyl-3-O-(1-carboxyvinyl)-D-glucosamine  (cytosol)
   Genes: k141_42_99

3. UDP-N-acetylglucosamine-N-acetylmuramyl-(pentapeptide)pyrophosphoryl-undecaprenol N-acetylglucosamine transferase
   Undecaprenyl-diphospho-N-acetylmuramoyl-L-alanyl-gamma-D-glutamyl-L-lysyl-D-alanyl-D-alanine + UDP-N-acetyl-D-glucosamine <-> Undecaprenyl-diphospho-N-acetylmuramoyl-(N-acetylglucosamine)-L-alanyl-gamma-D-glutamyl-L-lysyl-D-alanyl-D-alanine + UDP + H+  (cytosol)
   Genes: k141_41_89